Nucleotide metabolism - Verrucomicrobia bacterium IMCC26134
KEGG pathway vba01232
Organism: Verrucomicrobia bacterium IMCC26134 (Prokaryotes > Bacteria > Verrucomicrobiota > unclassified Verrucomicrobia)
Derived from the reference map by orthology, which does not show that the pathway is active here.
Class: Pathway map

Deoxyribonucleotide biosynthesis, ADP/GDP/CDP/UDP => dATP/dGTP/dCTP/dUTP (module M00053, complete in this genome)
(1) ADP => dADP. dADP + Thioredoxin disulfide + H2O <=> Thioredoxin + ADP (R02017, EC 1.17.4.1). Catalysed by ribonucleoside-diphosphate reductase alpha chain: IMCC26134_02745; ribonucleoside-diphosphate reductase beta chain: IMCC26134_02750.
(2) dADP <=> dATP. ATP + dADP <=> ADP + dATP (R01137, EC 2.7.4.6). Catalysed by nucleoside-diphosphate kinase: IMCC26134_08125.
(3) New starting compound: GDP => dGDP. dGDP + Thioredoxin disulfide + H2O <=> GDP + Thioredoxin (R02019, EC 1.17.4.1). Catalysed by ribonucleoside-diphosphate reductase alpha chain: IMCC26134_02745; ribonucleoside-diphosphate reductase beta chain: IMCC26134_02750.
(4) dGDP <=> dGTP. ATP + dGDP <=> ADP + dGTP (R01857, EC 2.7.4.6). Catalysed by nucleoside-diphosphate kinase: IMCC26134_08125.
(5) New starting compound: CDP => dCDP. dCDP + Thioredoxin disulfide + H2O <=> Thioredoxin + CDP (R02024, EC 1.17.4.1). Catalysed by ribonucleoside-diphosphate reductase alpha chain: IMCC26134_02745; ribonucleoside-diphosphate reductase beta chain: IMCC26134_02750.
(6) dCDP <=> dCTP. ATP + dCDP <=> ADP + dCTP (R02326, EC 2.7.4.6). Catalysed by nucleoside-diphosphate kinase: IMCC26134_08125.
(7) New starting compound: UDP <=> dUDP. dUDP + Thioredoxin disulfide + H2O <=> Thioredoxin + UDP (R02018, EC 1.17.4.1). Catalysed by ribonucleoside-diphosphate reductase alpha chain: IMCC26134_02745; ribonucleoside-diphosphate reductase beta chain: IMCC26134_02750.
(8) dUDP <=> dUTP. ATP + dUDP <=> ADP + dUTP (R02331, EC 2.7.4.6). Catalysed by nucleoside-diphosphate kinase: IMCC26134_08125.

Guanine ribonucleotide biosynthesis, IMP => GDP,GTP (module M00050, complete in this genome)
(1) IMP => Xanthosine 5'-phosphate. IMP + NAD+ + H2O <=> Xanthosine 5'-phosphate + NADH + H+ (R01130, EC 1.1.1.205). Catalysed by IMP dehydrogenase: IMCC26134_10065.
(2) Xanthosine 5'-phosphate => GMP. ATP + Xanthosine 5'-phosphate + Ammonia <=> AMP + Diphosphate + GMP (R01230, EC 6.3.5.2). Catalysed by GMP synthase (glutamine-hydrolysing): guaA (IMCC26134_12990). Alternatively: ATP + Xanthosine 5'-phosphate + L-Glutamine + H2O <=> AMP + Diphosphate + GMP + L-Glutamate (R01231, EC 6.3.5.2). Catalysed by GMP synthase (glutamine-hydrolysing): guaA.
(3) GMP <=> GDP. ATP + GMP <=> ADP + GDP (R00332, EC 2.7.4.8). Catalysed by guanylate kinase: IMCC26134_13450.
(4) GDP <=> GTP. ATP + GDP <=> ADP + GTP (R00330, EC 2.7.4.6). Catalysed by nucleoside-diphosphate kinase: IMCC26134_08125.

Pyrimidine ribonucleotide biosynthesis, UMP => UDP/UTP,CDP/CTP (module M00052, complete in this genome)
(1) UMP <=> UDP. ATP + UMP <=> ADP + UDP (R00158, EC 2.7.4.22). Catalysed by uridylate kinase: pyrH (IMCC26134_08375).
(2) UDP <=> UTP. ATP + UDP <=> ADP + UTP (R00156, EC 2.7.4.6). Catalysed by nucleoside-diphosphate kinase: IMCC26134_08125.
(3) UTP => CTP. ATP + UTP + Ammonia <=> ADP + Orthophosphate + CTP (R00571, EC 6.3.4.2). Catalysed by CTP synthase: pyrG (IMCC26134_14960). Alternatively: ATP + UTP + L-Glutamine + H2O <=> ADP + Orthophosphate + CTP + L-Glutamate (R00573, EC 6.3.4.2). Catalysed by CTP synthase: pyrG.
(4) CTP <=> CDP. ATP + CDP <=> ADP + CTP (R00570, EC 2.7.4.6). Catalysed by nucleoside-diphosphate kinase: IMCC26134_08125.

Adenine ribonucleotide biosynthesis, IMP => ADP,ATP (module M00049, complete in this genome)
(1) IMP => N6-(1,2-Dicarboxyethyl)-AMP. GTP + IMP + L-Aspartate <=> GDP + Orthophosphate + N6-(1,2-Dicarboxyethyl)-AMP (R01135, EC 6.3.4.4). Catalysed by adenylosuccinate synthase: IMCC26134_10075.
(2) N6-(1,2-Dicarboxyethyl)-AMP => AMP. N6-(1,2-Dicarboxyethyl)-AMP <=> Fumarate + AMP (R01083, EC 4.3.2.2). Catalysed by adenylosuccinate lyase: IMCC26134_14505.
(3) AMP <=> ADP. ATP + AMP <=> 2 ADP (R00127, EC 2.7.4.3). Catalysed by adenylate kinase: IMCC26134_12610, IMCC26134_13030.
(4) ADP <=> ATP. ATP + NDP <=> ADP + Nucleoside triphosphate (R00331, EC 2.7.4.6). Catalysed by nucleoside-diphosphate kinase: IMCC26134_08125.

Pyrimidine deoxyribonucleotide biosynthesis, UDP => dTTP (module M00938, partly present)
(1) UDP <=> dUDP. Reaction R02018 (IMCC26134_02745, IMCC26134_02750), as in step 7 of module M00053.
(2) dUDP <=> dUTP. Reaction R02331 (IMCC26134_08125), as in step 8 of module M00053.
(3) dUTP => dUMP. Reaction R02100. No gene is listed for this step.
(4) dUMP => dTMP. Reaction R02101 or R06613. No gene is listed for this step.
(5) dTMP => dTDP. ATP + dTMP <=> ADP + dTDP (R02094, EC 2.7.4.9). Catalysed by dTMP kinase: IMCC26134_05990.
(6) dTDP <=> dTTP. ATP + dTDP <=> ADP + dTTP (R02093, EC 2.7.4.6). Catalysed by nucleoside-diphosphate kinase: IMCC26134_08125.

Guanine ribonucleotide degradation, GMP => Urate (module M00959, partly present)
(1) GMP => Guanosine. GMP + H2O <=> Guanosine + Orthophosphate (R01227, EC 3.1.3.5). Catalysed by 5'/3'-nucleotidase: IMCC26134_06870.
(2) Guanosine <=> Guanine. Guanosine + Orthophosphate <=> Guanine + alpha-D-Ribose 1-phosphate (R02147, EC 2.4.2.1). Catalysed by purine/pyrimidine-nucleoside phosphorylase: IMCC26134_00415.
(3) Guanine => Xanthine. Reaction R01676. No gene is listed for this step.
(4) Xanthine => Urate. Reaction R02103 or R02107. No gene is listed for this step.

Further reactions
* IMP => Inosine. IMP + H2O <=> Inosine + Orthophosphate (R01126, EC 3.1.3.5). Catalysed by 5'/3'-nucleotidase: IMCC26134_06870.
* AMP => Adenosine. AMP + H2O <=> Adenosine + Orthophosphate (R00183, EC 3.1.3.5). Catalysed by 5'/3'-nucleotidase: IMCC26134_06870.
* Inosine <=> Hypoxanthine. Inosine + Orthophosphate <=> Hypoxanthine + alpha-D-Ribose 1-phosphate (R01863, EC 2.4.2.1). Catalysed by purine/pyrimidine-nucleoside phosphorylase: IMCC26134_00415.
* AMP => Adenine. AMP + H2O <=> Adenine + D-Ribose 5-phosphate (R00182, EC 3.2.2.4). Catalysed by AMP nucleosidase: IMCC26134_08785.
* Adenine <=> AMP. AMP + Diphosphate <=> Adenine + 5-Phospho-alpha-D-ribose 1-diphosphate (R00190, EC 2.4.2.7). Catalysed by adenine phosphoribosyltransferase: IMCC26134_01710.
* Adenine => Hypoxanthine. Adenine + H2O <=> Hypoxanthine + Ammonia (R01244, EC 3.5.4.2). Catalysed by adenine deaminase: IMCC26134_04170.
* Hypoxanthine => IMP. IMP + Diphosphate <=> Hypoxanthine + 5-Phospho-alpha-D-ribose 1-diphosphate (R01132, EC 2.4.2.8). Catalysed by hypoxanthine phosphoribosyltransferase: IMCC26134_05220, IMCC26134_05615.
* dGTP => Deoxyguanosine. dGTP + H2O <=> Deoxyguanosine + Triphosphate (R01856, EC 3.1.5.1). Catalysed by dGTPase: IMCC26134_02880.
* dGMP => Deoxyguanosine. dGMP + H2O <=> Deoxyguanosine + Orthophosphate (R01968, EC 3.1.3.5). Catalysed by 5'/3'-nucleotidase: IMCC26134_06870.
* Guanine => GMP. GMP + Diphosphate <=> Guanine + 5-Phospho-alpha-D-ribose 1-diphosphate (R01229, EC 2.4.2.8). Catalysed by hypoxanthine phosphoribosyltransferase: IMCC26134_05220, IMCC26134_05615.
* dGMP <=> dGDP. ATP + dGMP <=> ADP + dGDP (R02090, EC 2.7.4.8). Catalysed by guanylate kinase: IMCC26134_13450.
* Uracil => UMP. UMP + Diphosphate <=> Uracil + 5-Phospho-alpha-D-ribose 1-diphosphate (R00966, EC 2.4.2.9). Catalysed by uracil phosphoribosyltransferase: upp (IMCC26134_12775); pyrimidine operon attenuation protein / uracil phosphoribosyltransferase: IMCC26134_06155.
* UMP => Uridine. UMP + H2O <=> Uridine + Orthophosphate (R00963, EC 3.1.3.5). Catalysed by 5'/3'-nucleotidase: IMCC26134_06870.
* Uridine <=> Uracil. Uridine + Orthophosphate <=> Uracil + alpha-D-Ribose 1-phosphate (R01876, EC 2.4.2.2). Catalysed by pyrimidine-nucleoside phosphorylase: IMCC26134_04225; purine/pyrimidine-nucleoside phosphorylase: IMCC26134_00415.
* CMP => Cytidine. CMP + H2O <=> Cytidine + Orthophosphate (R00511, EC 3.1.3.5). Catalysed by 5'/3'-nucleotidase: IMCC26134_06870.
* CMP <=> CDP. ATP + CMP <=> ADP + CDP (R00512, EC 2.7.4.25). Catalysed by CMP/dCMP kinase: IMCC26134_06750.
* Cytidine => Uridine. Cytidine + H2O <=> Uridine + Ammonia (R01878, EC 3.5.4.5). Catalysed by cytidine deaminase: IMCC26134_02875.
* Cytidine <=> Cytosine. Cytidine + Orthophosphate <=> Cytosine + alpha-D-Ribose 1-phosphate (R02296, EC 2.4.2.2). Catalysed by pyrimidine-nucleoside phosphorylase: IMCC26134_04225; purine/pyrimidine-nucleoside phosphorylase: IMCC26134_00415.
* dCMP => dUMP. dCMP + H2O <=> dUMP + Ammonia (R01663, EC 3.5.4.12). Catalysed by dCMP deaminase: IMCC26134_05890.
* dUMP => dUDP. ATP + dUMP <=> ADP + dUDP (R02098, EC 2.7.4.9). Catalysed by dTMP kinase: IMCC26134_05990.
* dUMP => Deoxyuridine. dUMP + H2O <=> Deoxyuridine + Orthophosphate (R02102, EC 3.1.3.5). Catalysed by 5'/3'-nucleotidase: IMCC26134_06870.
* dCMP => Deoxycytidine. dCMP + H2O <=> Deoxycytidine + Orthophosphate (R01664, EC 3.1.3.5). Catalysed by 5'/3'-nucleotidase: IMCC26134_06870.
* dCMP <=> dCDP. ATP + dCMP <=> ADP + dCDP (R01665, EC 2.7.4.25). Catalysed by CMP/dCMP kinase: IMCC26134_06750.
* Deoxycytidine => Deoxyuridine. Deoxycytidine + H2O <=> Deoxyuridine + Ammonia (R02485, EC 3.5.4.5). Catalysed by cytidine deaminase: IMCC26134_02875.
* dTMP => Thymidine. dTMP + H2O <=> Thymidine + Orthophosphate (R01569, EC 3.1.3.5). Catalysed by 5'/3'-nucleotidase: IMCC26134_06870.
* Thymidine <=> Thymine. Thymidine + Orthophosphate <=> Thymine + 2-Deoxy-D-ribose 1-phosphate (R01570, EC 2.4.2.2). Catalysed by pyrimidine-nucleoside phosphorylase: IMCC26134_04225; purine/pyrimidine-nucleoside phosphorylase: IMCC26134_00415.
* dTTP => dTMP. dTTP + H2O <=> dTMP + Diphosphate (R11323, EC 3.6.1.-). Catalysed by nucleoside triphosphate pyrophosphatase: IMCC26134_04110.
* Adenosine <=> Adenine. Adenosine + Orthophosphate <=> Adenine + alpha-D-Ribose 1-phosphate (R01561, EC 2.4.2.1). Catalysed by purine/pyrimidine-nucleoside phosphorylase: IMCC26134_00415.
* Xanthine => Xanthosine 5'-phosphate. Xanthosine 5'-phosphate + Diphosphate <=> Xanthine + 5-Phospho-alpha-D-ribose 1-diphosphate (R02142, EC 2.4.2.8). Catalysed by hypoxanthine phosphoribosyltransferase: IMCC26134_05220, IMCC26134_05615.
* Xanthosine 5'-phosphate => Xanthosine. Xanthosine 5'-phosphate + H2O <=> Xanthosine + Orthophosphate (R02719, EC 3.1.3.5). Catalysed by 5'/3'-nucleotidase: IMCC26134_06870.
* Xanthosine <=> Xanthine. Xanthosine + Orthophosphate <=> Xanthine + alpha-D-Ribose 1-phosphate (R02297, EC 2.4.2.1). Catalysed by purine/pyrimidine-nucleoside phosphorylase: IMCC26134_00415.
* UTP => UMP. UTP + H2O <=> UMP + Diphosphate (R00662, EC 3.6.1.-). Catalysed by nucleoside triphosphate pyrophosphatase: IMCC26134_04110.
* CTP => CMP. CTP + H2O <=> CMP + Diphosphate (R00515, EC 3.6.1.-). Catalysed by nucleoside triphosphate pyrophosphatase: IMCC26134_04110.
* XTP => Xanthosine 5'-phosphate. XTP + H2O <=> Xanthosine 5'-phosphate + Diphosphate (R02720, EC 3.6.1.66). Catalysed by XTP/dITP diphosphohydrolase: IMCC26134_08520.
* dIDP <=> dITP. ATP + dIDP <=> ADP + dITP (R03530, EC 2.7.4.6). Catalysed by nucleoside-diphosphate kinase: IMCC26134_08125.
* dITP => 2'-Deoxyinosine 5'-phosphate. dITP + H2O <=> 2'-Deoxyinosine 5'-phosphate + Diphosphate (R03531, EC 3.6.1.66). Catalysed by XTP/dITP diphosphohydrolase: IMCC26134_08520.
* 2'-Deoxyinosine 5'-phosphate => Deoxyinosine. 2'-Deoxyinosine 5'-phosphate + H2O <=> Deoxyinosine + Orthophosphate (R12958, EC 3.1.3.5). Catalysed by 5'/3'-nucleotidase: IMCC26134_06870.
* IDP <=> ITP. ATP + IDP <=> ADP + ITP (R00722, EC 2.7.4.6). Catalysed by nucleoside-diphosphate kinase: IMCC26134_08125.
* dAMP <=> dADP. ATP + dAMP <=> ADP + dADP (R01547, EC 2.7.4.3). Catalysed by adenylate kinase: IMCC26134_12610, IMCC26134_13030.
* dAMP => Deoxyadenosine. dAMP + H2O <=> Deoxyadenosine + Orthophosphate (R02088, EC 3.1.3.5). Catalysed by 5'/3'-nucleotidase: IMCC26134_06870.

Modules complete in this genome
* Adenine ribonucleotide biosynthesis, IMP => ADP,ATP (M00049)
* Guanine ribonucleotide biosynthesis, IMP => GDP,GTP (M00050)
* Pyrimidine ribonucleotide biosynthesis, UMP => UDP/UTP,CDP/CTP (M00052)
* Deoxyribonucleotide biosynthesis, ADP/GDP/CDP/UDP => dATP/dGTP/dCTP/dUTP (M00053)
